Oleispira_sp_MAG_04_testmultiplegenomes (TheMEMOLab/SalmonMicrobialGenomeAtlas_SMGA): molybdenum cofactor biosynthesis
Organism: an organism or community that the file does not name
5 reactions and 8 genes.
The model file names no subsystems; reactions are grouped by the subsystem or pathway that their identifiers have in BiGG, VMH, KEGG or MetaCyc, so a group may be only a fragment of its pathway.

1. adenylyl molybdopterin molybdate molybdate transferase AMP forming, EC 2.10.1.1
   H+ + Molybdate + 5'-O-{[({[(5aR,8R,9aR)-2-amino-4-oxo-6-sulfanyl-7-sulfido-3,5,5a,8,9a,10-hexahydro-4H-pyrano[3,2-g]pteridin-8-yl]methoxy}phosphinato)oxy]phosphinato}adenosine -> H2O + AMP + Mo-molybdopterin  (cytosol)
   Genes: Oleispira_sp._MAG_04__testmultiplegenomes.RAST.CDS.300

2. adenylyltransferase and sulfurtransferase MOCS3, EC 2.7.7.80
   Diphosphate + Carboxyadenylated-MPT-synthases -> ATP + cpd27484  (cytosol)
   Genes: Oleispira_sp._MAG_04__testmultiplegenomes.RAST.CDS.2854

3. thiocarboxylated molybdopterin synthase cyclic pyranopterin monophosphate sulfurtransferase, EC 2.8.1.12
   2 cpd27484 + M02488 -> H2O + 8-amino-2,12,12-trihydroxy-4,4a,5a,6,9,10,11,11a,12,12a-decahydro-[1,3,2]dioxaphosphinino[4',5':5,6]pyrano[3,2-g]pteridine 2-oxide + 2 Thiocarboxylated-MPT-synthases  (cytosol)
   Genes: Oleispira_sp._MAG_04__testmultiplegenomes.RAST.CDS.2908

4. R_rxn45996, EC 4.6.1.17
   H2O + (8S)-3',8-cyclo-7,8-dihydroguanosine 5'-triphosphate <-> Diphosphate + 8-amino-2,12,12-trihydroxy-4,4a,5a,6,9,10,11,11a,12,12a-decahydro-[1,3,2]dioxaphosphinino[4',5':5,6]pyrano[3,2-g]pteridine 2-oxide  (cytosol)
   Genes: Oleispira_sp._MAG_04__testmultiplegenomes.RAST.CDS.298 or Oleispira_sp._MAG_04__testmultiplegenomes.RAST.CDS.3037

5. R_rxn45425, EC 4.1.99.22
   S-Adenosyl-L-methionine + GTP + A(H2) <-> H+ + L-Methionine + 5'-Deoxyadenosine + an oxidized electron carrier + (8S)-3',8-cyclo-7,8-dihydroguanosine 5'-triphosphate  (cytosol)
   Genes: Oleispira_sp._MAG_04__testmultiplegenomes.RAST.CDS.3039 or Oleispira_sp._MAG_04__testmultiplegenomes.RAST.CDS.3871 or Oleispira_sp._MAG_04__testmultiplegenomes.RAST.CDS.3040